# Cardiolipin Biosynthesis CL(15:0/18:2(9Z,11Z)/18:2(9Z,11Z)/i-24:0) (SMP0662437)

Organism: Rattus norvegicus
Category: Metabolite Pathway / Metabolic
Propagated by homology from SMP0221921

## Description
Cardiolipin (CL) is an important component of the inner mitochondrial membrane where it constitutes about 20% of the total lipid composition. It is essential for the optimal function of numerous enzymes that are involved in mitochondrial energy metabolism (Wikipedia). Cardiolipin biosynthesis occurs mainly in the mitochondria, but there also exists an alternative synthesis route for CDP-diacylglycerol that takes place in the endoplasmic reticulum. This second route may supplement this pathway. All membrane-localized enzymes are coloured dark green in the image. First, dihydroxyacetone phosphate (or glycerone phosphate) from glycolysis is used by the cytosolic enzyme glycerol-3-phosphate dehydrogenase [NAD(+)] to synthesize sn-glycerol 3-phosphate. Second, the mitochondrial outer membrane enzyme glycerol-3-phosphate acyltransferase esterifies an acyl-group to the sn-1 position of sn-glycerol 3-phosphate to form 1-acyl-sn-glycerol 3-phosphate (lysophosphatidic acid or LPA). Third, the enzyme 1-acyl-sn-glycerol-3-phosphate acyltransferase converts LPA into phosphatidic acid (PA or 1,2-diacyl-sn-glycerol 3-phosphate) by esterifying an acyl-group to the sn-2 position of the glycerol backbone. PA is then transferred to the inner mitochondrial membrane to continue cardiolipin synthesis. Fourth, magnesium-dependent phosphatidate cytidylyltransferase catalyzes the conversion of PA into CDP-diacylglycerol. Fifth, CDP-diacylglycerol--glycerol-3-phosphate 3-phosphatidyltransferase synthesizes phosphatidylglycerophosphate (PGP). Sixth, phosphatidylglycerophosphatase and protein-tyrosine phosphatase dephosphorylates PGP to form phosphatidylglycerol (PG). Last, cardiolipin synthase catalyzes the synthesis of cardiolipin by transferring a phosphatidyl group from a second CDP-diacylglycerol to PG. It requires a divalent metal cation cofactor.

## References
PMID 15057822, PMID 22673903, PMID 15489334, PMID 15632090